De Novo Triacylglycerol Biosynthesis TG(22:0/24:0/22:1(13Z)) (SMP0153179)

Organism: Bos taurus
Category: Metabolite Pathway / Metabolic
Propagated by homology from SMP0019618

Description:
A triglyceride (TG, triacylglycerol, TAG, or triacylglyceride) is an ester derived from glycerol and three fatty acids. Triglycerides are the main constituents of body fat in humans and other animals, as well as vegetable fat. They are also present in the blood to enable the bidirectional transference of adipose fat and blood glucose from the liver, and are a major component of human skin oils. (Wikipedia) De novo biosynthesis of triglycerides is also known as the phosphatidic acid pathway, and it is mainly associated with the liver and adipose tissue. All membrane-localized enzymes are coloured dark green in the image. First, dihydroxyacetone phosphate (or glycerone phosphate) from glycolysis is used by the cytosolic enzyme glycerol-3-phosphate dehydrogenase [NAD(+)] to synthesize sn-glycerol 3-phosphate. Second, the mitochondrial outer membrane enzyme glycerol-3-phosphate acyltransferase esterifies an acyl-group to the sn-1 position of sn-glycerol 3-phosphate to form 1-acyl-sn-glycerol 3-phosphate (lysophosphatidic acid or LPA). The next three steps are localized to the endoplasmic reticulum membrane. The enzyme 1-acyl-sn-glycerol-3-phosphate acyltransferase converts LPA into phosphatidic acid (1,2-diacyl-sn-glycerol 3-phosphate) by esterifying an acyl-group to the sn-2 position of the glycerol backbone. Next, magnesium-dependent phosphatidate phosphatase catalyzes the conversion of phosphatidic acid into diacylglycerol. Last, the enzyme diacylglycerol O-acyltransferase synthesizes triacylglycerol from diacylglycerol and a fatty acyl-CoA.

Proteins:
Glycerol-3-phosphate dehydrogenase [NAD(+)], cytoplasmic (GPD1, Q5EA88)

Metabolites:
Coenzyme A; DG(22:0/24:0/0:0); Dihydroxyacetone phosphate; Docosanoyl-CoA; Erucoyl-CoA; Glycerol 3-phosphate; Hydrogen Ion; LysoPA(22:0/0:0); NAD; NADH; PA(22:0/24:0); Phosphate; Tetracosanoyl-CoA  ; TG(22:0/24:0/22:1(13Z)); Water

Reactions among these elements:
1. Dihydroxyacetone phosphate + NADH => Glycerol 3-phosphate + NAD; catalyst: Glycerol-3-phosphate dehydrogenase [NAD(+)], cytoplasmic (GPD1)
2. Docosanoyl-CoA + Glycerol 3-phosphate => Coenzyme A + LysoPA(22:0/0:0); catalyst: Glycerol-3-phosphate acyltransferase (GNPAT)
3. LysoPA(22:0/0:0) + Tetracosanoyl-CoA   => Coenzyme A + PA(22:0/24:0); catalyst: 1-Acyl-sn-glycerol-3-phosphate acyltransferase (AGPAT1)
4. PA(22:0/24:0) + Water => DG(22:0/24:0/0:0) + Phosphate; catalyst: Phosphatidate phosphatase
5. DG(22:0/24:0/0:0) + Erucoyl-CoA => TG(22:0/24:0/22:1(13Z)) + Coenzyme A; catalyst: Diacylglycerol O-acyltransferase

References:
PMID 16305752, PMID 16276094, PMID 11860120, PMID 19393038, PMID 11827942, PMID 12077321